A KEGG organism pathway
Organism: Stutzerimonas stutzeri DSM 10701 (Prokaryotes > Bacteria > other Gammaproteobacteria > Stutzerimonas)
Genes are placed on KEGG's reference pathway by orthology. The organism may not use every step.

Reaction sequence 1
Step 1: Sulfate <=> Adenylyl sulfate. ATP + Sulfate <=> Diphosphate + Adenylyl sulfate (R00529, EC 2.7.7.4). Catalysed by bifunctional enzyme CysN/CysC: PSJM300_03915; sulfate adenylyltransferase subunit 2: PSJM300_03905.
Step 2: Adenylyl sulfate => 3'-Phosphoadenylyl sulfate. ATP + Adenylyl sulfate <=> ADP + 3'-Phosphoadenylyl sulfate (R00509, EC 2.7.1.25). Catalysed by bifunctional enzyme CysN/CysC: PSJM300_03915.
Step 3: 3'-Phosphoadenylyl sulfate => Sulfite. Thioredoxin + 3'-Phosphoadenylyl sulfate <=> Thioredoxin disulfide + Sulfite + Adenosine 3',5'-bisphosphate (R02021, EC 1.8.4.8). Catalysed by phosphoadenosine phosphosulfate reductase: PSJM300_11505.
Step 4: Sulfite <=> Hydrogen sulfide. Hydrogen sulfide + 3 NADP+ + 3 H2O <=> Sulfite + 3 NADPH + 3 H+ (R00858, EC 1.8.1.2). Catalysed by sulfite reductase (NADPH) flavoprotein alpha-component: PSJM300_03640; sulfite reductase (NADPH) hemoprotein beta-component: PSJM300_08920.

Reaction sequence 2
Step 1: L-Serine => O-Acetyl-L-serine. L-Serine + Acetyl-CoA <=> O-Acetyl-L-serine + CoA (R00586, EC 2.3.1.30). Catalysed by serine O-acetyltransferase: PSJM300_08090, PSJM300_12835, PSJM300_12925.
Step 2: O-Acetyl-L-serine + Hydrogen sulfide => L-Cysteine. O-Acetyl-L-serine + Hydrogen sulfide <=> L-Cysteine + Acetate (R00897, EC 2.5.1.47). Catalysed by cysteine synthase: PSJM300_08415.

Further reactions
- 3-(Methylthio)propanoyl-CoA => 3-(Methylthio)acryloyl-CoA. 3-(Methylthio)propanoyl-CoA + Acceptor <=> 3-(Methylthio)acryloyl-CoA + Reduced acceptor (R11130, EC 1.3.99.41). Catalysed by 3-(methylsulfanyl)propanoyl-CoA dehydrogenase: PSJM300_17075, PSJM300_17085, PSJM300_18380.
- Thiosulfate => Tetrathionate. 2 Thiosulfate + 2 Ferricytochrome c <=> Tetrathionate + 2 Ferrocytochrome c (R00029, EC 1.8.2.2). Catalysed by thiosulfate dehydrogenase: PSJM300_09165.
- Thiosulfate => Sulfate. Thiosulfate + 5 H2O + 8 Ferricytochrome c <=> 2 Sulfate + 8 Ferrocytochrome c + 10 H+ (R10151). Catalysed by sulfur-oxidizing protein SoxY: PSJM300_09500.
- 3'-Phosphoadenylyl sulfate => Adenylyl sulfate. 3'-Phosphoadenylyl sulfate + H2O <=> Adenylyl sulfate + Orthophosphate (R00508, EC 3.1.3.7). Catalysed by 3'(2'), 5'-bisphosphate nucleotidase: PSJM300_17995.
- O-Succinyl-L-homoserine + Hydrogen sulfide => Succinate + L-Homocysteine. O-Succinyl-L-homoserine + Hydrogen sulfide <=> L-Homocysteine + Succinate (R01288, EC 2.5.1.-). Catalysed by O-succinylhomoserine sulfhydrylase: PSJM300_07035.
- Thiosulfate => Sulfite. Thiosulfate + Cyanide ion <=> Sulfite + Thiocyanate (R01931, EC 2.8.1.1). Catalysed by thiosulfate/3-mercaptopyruvate sulfurtransferase: PSJM300_06245, PSJM300_17290; thiosulfate sulfurtransferase: glpE (PSJM300_15635); thiosulfate sulfurtransferase: PSJM300_06690.
- L-Homoserine => O-Succinyl-L-homoserine. Succinyl-CoA + L-Homoserine <=> CoA + O-Succinyl-L-homoserine (R01777, EC 2.3.1.46). Catalysed by homoserine O-acetyltransferase/O-succinyltransferase: metX (PSJM300_01575).
- Alkanesulfonate => Sulfite. Alkanesulfonate + Reduced FMN + Oxygen <=> Aldehyde + FMN + Sulfite + H2O (R07210, EC 1.14.14.5). Catalysed by FMN reductase: PSJM300_19040; alkanesulfonate monooxygenase: PSJM300_19050.
- Methanesulfonic acid => Sulfite. Methanesulfonic acid + Reduced FMN + Oxygen <=> FMN + Sulfite + H2O + Formaldehyde (R10206, EC 1.14.14.34, 1.14.14.5). Catalysed by FMN reductase: PSJM300_19040; alkanesulfonate monooxygenase: PSJM300_19050.

Other genes on the map
- PSJM300_18965: sulfate ABC transporter periplasmic sulfate-binding protein [K23163]
- PSJM300_18960: sulfate transport protein CysT [K02046]
- PSJM300_18955: sulfate ABC transporter permease [K02047]
- PSJM300_18950: sulfate transport protein CysA [K02045; EC 7.3.2.3]
- PSJM300_19045: aliphatic sulfonates ABC transporter substrate-binding protein [K15553]
- PSJM300_19055: ABC transporter permease [K15554]
- ssuB (PSJM300_19060): aliphatic sulfonates transport ATP-binding subunit [K15555; EC 7.6.2.14]

This pathway is Sulfur metabolism - Stutzerimonas stutzeri DSM 10701.
KEGG pathway psj00920
Class: Metabolism > Energy metabolism

Modules complete in this genome
- Cysteine biosynthesis, serine => cysteine (M00021)
- Assimilatory sulfate reduction, sulfate => H2S (M00176)
